One subsystem of 2420308.3 (emmamglass/PATHGENN), a genome-scale metabolic model of Streptococcus sp. FDAARGOS_520: 4 reactions and 7 genes.
The model file names no subsystems; reactions are grouped by the subsystem or pathway that their identifiers have in BiGG, VMH, KEGG or MetaCyc, so a group may be only a fragment of its pathway.
The model names genes by KEGG entries, such as std:SPPN_10495. These are probably homologs, not this organism's own genes.

1. primary_alcohol:NAD+ oxidoreductase, EC 1.1.1.1, 1.1.1.71
   1-Alcohol + NAD <-> RCHO + NADH + H+  (cytosol)
   Genes: std:SPPN_10495 or sag:SAG0053 or sag:SAG0428 or sag:SAG0054

2. Probable Enoyl-Coa Hydratase/Isomerase, EC 4.2.1.-, 4.2.1.17, 4.2.1.55
   Crotonyl-CoA + H2O <-> (S)-3-Hydroxybutyryl-CoA  (cytosol)
   Genes: dex:HWD60_13890

3. Long-Chain-3-Hydroxyacyl-Coa Dehydrogenase, EC 1.1.1.211, 1.1.1.35
   (S)-3-Hydroxybutyryl-CoA + NAD <-> NADH + H+ + Acetoacetyl-CoA  (cytosol)
   Genes: sag:SAG1673

4. Acetyl-Coa C-Acyltransferase, Putative / 3-Ketoacyl-Coa Thiolase, Putative, EC 2.3.1.9
   2 Acetyl-CoA <-> CoA + Acetoacetyl-CoA  (cytosol)
   Genes: sag:SAG0466

Genes: std:SPPN_10495, sag:SAG0053, sag:SAG0428, sag:SAG0054, sag:SAG1673, dex:HWD60_13890, sag:SAG0466

Subsystem: Fatty Acid Degradation